A KEGG organism pathway
Organism: Helicobacter pullorum (Prokaryotes > Bacteria > Campylobacterota > Helicobacter)
Genes are placed on KEGG's reference pathway by orthology. The organism may not use every step.
Only part of this genome's gene assignments is listed here.

[Reaction sequence 1]
Step 1: Pyruvate => (S)-2-Acetolactate. (S)-2-Acetolactate + CO2 <=> 2 Pyruvate (R00226, EC 2.2.1.6). Catalysed by acetolactate synthase I/II/III large subunit: ilvI (NCTC13154_01549); acetolactate synthase I/III small subunit: ilvH (NCTC13154_01550).
Step 2: (S)-2-Acetolactate <=> 3-Hydroxy-3-methyl-2-oxobutanoic acid (R05071, EC 1.1.1.86). Catalysed by ketol-acid reductoisomerase: ilvC (NCTC13154_00131).
Step 3: 3-Hydroxy-3-methyl-2-oxobutanoic acid => (R)-2,3-Dihydroxy-3-methylbutanoate. (R)-2,3-Dihydroxy-3-methylbutanoate + NADP+ <=> 3-Hydroxy-3-methyl-2-oxobutanoic acid + NADPH + H+ (R04440, EC 1.1.1.86). Catalysed by ketol-acid reductoisomerase: ilvC.
  Alternative to steps 2-3: (S)-2-Acetolactate => (R)-2,3-Dihydroxy-3-methylbutanoate. (R)-2,3-Dihydroxy-3-methylbutanoate + NADP+ <=> (S)-2-Acetolactate + NADPH + H+ (R04439, EC 1.1.1.86). Catalysed by ketol-acid reductoisomerase: ilvC.
Step 4: (R)-2,3-Dihydroxy-3-methylbutanoate => 3-Methyl-2-oxobutanoic acid. (R)-2,3-Dihydroxy-3-methylbutanoate <=> 3-Methyl-2-oxobutanoic acid + H2O (R04441, EC 4.2.1.9). Catalysed by dihydroxy-acid dehydratase: ilvD (NCTC13154_01273).
Step 5: 3-Methyl-2-oxobutanoic acid <=> L-Valine. L-Valine + 2-Oxoglutarate <=> 3-Methyl-2-oxobutanoic acid + L-Glutamate (R01214, EC 2.6.1.42). Catalysed by branched-chain amino acid aminotransferase: ilvE (NCTC13154_00632).
Step 6: New starting compound: 2-Oxobutanoate => (S)-2-Aceto-2-hydroxybutanoate. Pyruvate + 2-Oxobutanoate <=> (S)-2-Aceto-2-hydroxybutanoate + CO2 (R08648, EC 2.2.1.6). Catalysed by acetolactate synthase I/II/III large subunit: ilvI; acetolactate synthase I/III small subunit: ilvH.
Step 7: (S)-2-Aceto-2-hydroxybutanoate <=> (R)-3-Hydroxy-3-methyl-2-oxopentanoate (R05069, EC 1.1.1.86). Catalysed by ketol-acid reductoisomerase: ilvC.
Step 8: (R)-3-Hydroxy-3-methyl-2-oxopentanoate => (R)-2,3-Dihydroxy-3-methylpentanoate. (R)-2,3-Dihydroxy-3-methylpentanoate + NADP+ <=> (R)-3-Hydroxy-3-methyl-2-oxopentanoate + NADPH + H+ (R05068, EC 1.1.1.86). Catalysed by ketol-acid reductoisomerase: ilvC.
Step 9: (R)-2,3-Dihydroxy-3-methylpentanoate => (S)-3-Methyl-2-oxopentanoic acid. (R)-2,3-Dihydroxy-3-methylpentanoate <=> (S)-3-Methyl-2-oxopentanoic acid + H2O (R05070, EC 4.2.1.9). Catalysed by dihydroxy-acid dehydratase: ilvD.
Step 10: (S)-3-Methyl-2-oxopentanoic acid <=> L-Isoleucine. L-Isoleucine + 2-Oxoglutarate <=> (S)-3-Methyl-2-oxopentanoic acid + L-Glutamate (R02199, EC 2.6.1.42). Catalysed by branched-chain amino acid aminotransferase: ilvE.

[Reaction sequence 2]
Step 1: Oxaloacetate + Acetyl-CoA => Citrate. Citrate + CoA <=> Acetyl-CoA + H2O + Oxaloacetate (R00351, EC 2.3.3.1). Catalysed by citrate synthase: gltA (NCTC13154_00942).
Step 2: Citrate => Isocitrate. Citrate <=> cis-Aconitate + H2O (R01325, EC 4.2.1.3). Catalysed by aconitate hydratase 2 / 2-methylisocitrate dehydratase: acnB (NCTC13154_00831). Then: Isocitrate <=> cis-Aconitate + H2O (R01900, EC 4.2.1.3). Catalysed by aconitate hydratase 2 / 2-methylisocitrate dehydratase: acnB. Alternatively: Citrate <=> Isocitrate (R01324, EC 4.2.1.3). Catalysed by aconitate hydratase 2 / 2-methylisocitrate dehydratase: acnB.
Step 3: Isocitrate => 2-Oxoglutarate. Isocitrate + NADP+ <=> Oxalosuccinate + NADPH + H+ (R01899, EC 1.1.1.42). Catalysed by isocitrate dehydrogenase: icd (NCTC13154_01719). Then: Oxalosuccinate <=> 2-Oxoglutarate + CO2 (R00268, EC 1.1.1.42). Catalysed by isocitrate dehydrogenase: icd. Alternatively: Isocitrate + NADP+ <=> 2-Oxoglutarate + CO2 + NADPH + H+ (R00267, EC 1.1.1.42). Catalysed by isocitrate dehydrogenase: icd.

[Reaction sequence 3]
Step 1: L-Glutamate => N-Acetyl-L-glutamate. Acetyl-CoA + L-Glutamate <=> CoA + N-Acetyl-L-glutamate (R00259, EC 2.3.1.1). Catalysed by glutamate N-acetyltransferase / amino-acid N-acetyltransferase: argJ (NCTC13154_00706).
Step 2: N-Acetyl-L-glutamate => N-Acetyl-L-glutamate 5-phosphate. ATP + N-Acetyl-L-glutamate <=> ADP + N-Acetyl-L-glutamate 5-phosphate (R02649, EC 2.7.2.8). Catalysed by acetylglutamate kinase: argB (NCTC13154_00117).
Step 3: N-Acetyl-L-glutamate 5-phosphate => N-Acetyl-L-glutamate 5-semialdehyde. N-Acetyl-L-glutamate 5-semialdehyde + Orthophosphate + NADP+ <=> N-Acetyl-L-glutamate 5-phosphate + NADPH + H+ (R03443, EC 1.2.1.38). Catalysed by N-acetyl-gamma-glutamyl-phosphate reductase: argC (NCTC13154_01072).
Step 4: N-Acetyl-L-glutamate 5-semialdehyde => N-Acetylornithine. N-Acetylornithine + 2-Oxoglutarate <=> N-Acetyl-L-glutamate 5-semialdehyde + L-Glutamate (R02283, EC 2.6.1.11). Catalysed by acetylornithine/N-succinyldiaminopimelate aminotransferase: argD (NCTC13154_01469).
Step 5: N-Acetylornithine => L-Ornithine. N-Acetylornithine + L-Glutamate <=> L-Ornithine + N-Acetyl-L-glutamate (R02282, EC 2.3.1.35). Catalysed by glutamate N-acetyltransferase / amino-acid N-acetyltransferase: argJ.

[Reaction sequence 4]
Step 1: 3-Methyl-2-oxobutanoic acid + Acetyl-CoA => alpha-Isopropylmalate. alpha-Isopropylmalate + CoA <=> Acetyl-CoA + 3-Methyl-2-oxobutanoic acid + H2O (R01213, EC 2.3.3.13). Catalysed by 2-isopropylmalate synthase: leuA (NCTC13154_01633).
Step 2: alpha-Isopropylmalate => (2R,3S)-3-Isopropylmalate. alpha-Isopropylmalate <=> 2-Isopropylmaleate + H2O (R03968, EC 4.2.1.33). Catalysed by 3-isopropylmalate/(R)-2-methylmalate dehydratase large subunit: dmdA (NCTC13154_00358); 3-isopropylmalate/(R)-2-methylmalate dehydratase small subunit: leuD (NCTC13154_01625). Then: (2R,3S)-3-Isopropylmalate <=> 2-Isopropylmaleate + H2O (R04001, EC 4.2.1.33). Catalysed by 3-isopropylmalate/(R)-2-methylmalate dehydratase large subunit: dmdA; 3-isopropylmalate/(R)-2-methylmalate dehydratase small subunit: leuD.
Step 3: (2R,3S)-3-Isopropylmalate => 4-Methyl-2-oxopentanoate. (2R,3S)-3-Isopropylmalate + NAD+ <=> (2S)-2-Isopropyl-3-oxosuccinate + NADH + H+ (R04426, EC 1.1.1.85). Catalysed by 3-isopropylmalate dehydrogenase: leuB (NCTC13154_01626). Then: 4-Methyl-2-oxopentanoate + CO2 <=> (2S)-2-Isopropyl-3-oxosuccinate (R01652). Non-enzymatic.

[Reaction sequence 5 (genes listed for only part of it)]
Step 1: Pyruvate => (R)-2-Methylmalate. Reaction R07399.
Step 2: (R)-2-Methylmalate => 2-Methylmaleate. (R)-2-Methylmalate <=> 2-Methylmaleate + H2O (R03896, EC 4.2.1.35). Catalysed by 3-isopropylmalate/(R)-2-methylmalate dehydratase large subunit: dmdA; 3-isopropylmalate/(R)-2-methylmalate dehydratase small subunit: leuD.
Step 3: 2-Methylmaleate => D-erythro-3-Methylmalate. 2-Methylmaleate + H2O <=> D-erythro-3-Methylmalate (R03898, EC 4.2.1.35). Catalysed by 3-isopropylmalate/(R)-2-methylmalate dehydratase large subunit: dmdA; 3-isopropylmalate/(R)-2-methylmalate dehydratase small subunit: leuD.
Step 4: D-erythro-3-Methylmalate => 2-Oxobutanoate. 2-Oxobutanoate + CO2 + NADH + H+ <=> D-erythro-3-Methylmalate + NAD+ (R00994, EC 1.1.1.85). Catalysed by 3-isopropylmalate dehydrogenase: leuB.

[Further reactions]
  L-Aspartate => 4-Phospho-L-aspartate. ATP + L-Aspartate <=> ADP + 4-Phospho-L-aspartate (R00480, EC 2.7.2.4). Catalysed by aspartate kinase: lysC (NCTC13154_01009).
  4-Phospho-L-aspartate => L-Aspartate 4-semialdehyde. L-Aspartate 4-semialdehyde + Orthophosphate + NADP+ <=> 4-Phospho-L-aspartate + NADPH + H+ (R02291, EC 1.2.1.11). Catalysed by aspartate-semialdehyde dehydrogenase: asd (NCTC13154_00837).
  Links 2-Oxoglutarate + L-Phenylalanine and L-Glutamate + Phenylpyruvate. L-Phenylalanine + 2-Oxoglutarate <=> Phenylpyruvate + L-Glutamate (R00694, EC 2.6.1.1). Catalysed by aspartate aminotransferase: NCTC13154_00696.
  Links 2-Oxoglutarate + L-Tyrosine and L-Glutamate + 3-(4-Hydroxyphenyl)pyruvate. L-Tyrosine + 2-Oxoglutarate <=> 3-(4-Hydroxyphenyl)pyruvate + L-Glutamate (R00734, EC 2.6.1.1). Catalysed by aspartate aminotransferase: NCTC13154_00696.
  2-Oxoglutarate => Succinyl-CoA. 2 Reduced ferredoxin + Succinyl-CoA + CO2 + 2 H+ <=> 2 Oxidized ferredoxin + 2-Oxoglutarate + CoA (R01197, EC 1.2.7.11, 1.2.7.3). Catalysed by 2-oxoglutarate/2-oxoacid ferredoxin oxidoreductase subunit alpha: oorA (NCTC13154_00747); 2-oxoglutarate/2-oxoacid ferredoxin oxidoreductase subunit beta: oorB (NCTC13154_00748); 2-oxoglutarate ferredoxin oxidoreductase subunit delta: oorD (NCTC13154_00746); 2-oxoglutarate ferredoxin oxidoreductase subunit gamma: oorC (NCTC13154_00749).
  Pyruvate => Acetyl-CoA. 2 Reduced ferredoxin + Acetyl-CoA + CO2 + 2 H+ <=> 2 Oxidized ferredoxin + Pyruvate + CoA (R01196, EC 1.2.7.1, 1.2.7.11). Catalysed by pyruvate ferredoxin oxidoreductase alpha subunit: porA_3 (NCTC13154_01466); pyruvate ferredoxin oxidoreductase beta subunit: porB (NCTC13154_01467); pyruvate ferredoxin oxidoreductase delta subunit: porD (NCTC13154_01465); pyruvate ferredoxin oxidoreductase gamma subunit: porC (NCTC13154_01464); 2-oxoglutarate/2-oxoacid ferredoxin oxidoreductase subunit alpha: oorA; 2-oxoglutarate/2-oxoacid ferredoxin oxidoreductase subunit beta: oorB.
  Pyruvate => Acetyl-CoA. Pyruvate + CoA + Oxidized flavodoxin <=> Acetyl-CoA + CO2 + Reduced flavodoxin (R10866, EC 1.2.8.1). Catalysed by pyruvate synthase (flavodoxin) subunit B: porB; pyruvate synthase (flavodoxin) subunit C: porC; pyruvate synthase (flavodoxin) subunit D: porD.
  2-Oxobutanoate => Propanoyl-CoA. 2 Oxidized ferredoxin + 2-Oxobutanoate + CoA <=> 2 Reduced ferredoxin + Propanoyl-CoA + CO2 + 2 H+ (R01199, EC 1.2.7.1). Catalysed by pyruvate ferredoxin oxidoreductase alpha subunit: porA_3; pyruvate ferredoxin oxidoreductase beta subunit: porB; pyruvate ferredoxin oxidoreductase delta subunit: porD; pyruvate ferredoxin oxidoreductase gamma subunit: porC.
  2-Oxobutanoate <=> (S)-2-Aminobutanoate. (S)-2-Aminobutanoate + 2-Oxoglutarate <=> 2-Oxobutanoate + L-Glutamate (R10991, EC 2.6.1.42). Catalysed by branched-chain amino acid aminotransferase: ilvE.
  Oxaloacetate <=> L-Aspartate. L-Aspartate + 2-Oxoglutarate <=> Oxaloacetate + L-Glutamate (R00355, EC 2.6.1.1). Catalysed by aspartate aminotransferase: NCTC13154_00696.
  alpha-Isopropylmalate => (2R,3S)-3-Isopropylmalate. (2R,3S)-3-Isopropylmalate <=> alpha-Isopropylmalate (R10170, EC 4.2.1.33). Catalysed by 3-isopropylmalate/(R)-2-methylmalate dehydratase large subunit: dmdA; 3-isopropylmalate/(R)-2-methylmalate dehydratase small subunit: leuD.
  (2R,3S)-3-Isopropylmalate => 4-Methyl-2-oxopentanoate. (2R,3S)-3-Isopropylmalate + NAD+ <=> 4-Methyl-2-oxopentanoate + CO2 + NADH + H+ (R10052, EC 1.1.1.85). Catalysed by 3-isopropylmalate dehydrogenase: leuB.
  4-Methyl-2-oxopentanoate <=> L-Leucine. L-Leucine + 2-Oxoglutarate <=> 4-Methyl-2-oxopentanoate + L-Glutamate (R01090, EC 2.6.1.42). Catalysed by branched-chain amino acid aminotransferase: ilvE.
  2-(2'-Methylthio)ethylmalic acid <=> 3-(2'-Methylthio)ethylmalic acid (R08620, EC 4.2.1.170). Catalysed by 3-isopropylmalate/(R)-2-methylmalate dehydratase large subunit: dmdA.
  Links 2-Oxo-5-methylthiopentanoic acid and Homomethionine. 2-Oxo-5-methylthiopentanoic acid + L-Amino acid <=> Homomethionine + 2-Oxo acid (R08622, EC 2.6.1.-). Catalysed by branched-chain amino acid aminotransferase: ilvE.
  2-(3'-Methylthio)propylmalic acid <=> 3-(3'-Methylthio)propylmalic acid (R08624, EC 4.2.1.170). Catalysed by 3-isopropylmalate/(R)-2-methylmalate dehydratase large subunit: dmdA.
  Links 2-Oxo-6-methylthiohexanoic acid and Dihomomethionine. 2-Oxo-6-methylthiohexanoic acid + L-Amino acid <=> Dihomomethionine + 2-Oxo acid (R08626, EC 2.6.1.-). Catalysed by branched-chain amino acid aminotransferase: ilvE.
  2-(4'-Methylthio)butylmalic acid <=> 3-(4'-Methylthio)butylmalic acid (R08628, EC 4.2.1.170). Catalysed by 3-isopropylmalate/(R)-2-methylmalate dehydratase large subunit: dmdA.
  2-(5'-Methylthio)pentylmalic acid <=> 3-(5'-Methylthio)pentylmalic acid (R08634, EC 4.2.1.170). Catalysed by 3-isopropylmalate/(R)-2-methylmalate dehydratase large subunit: dmdA.
  2-(6'-Methylthio)hexylmalic acid <=> 3-(6'-Methylthio)hexylmalic acid (R08641, EC 4.2.1.170). Catalysed by 3-isopropylmalate/(R)-2-methylmalate dehydratase large subunit: dmdA.
  2-(7'-Methylthio)heptylmalic acid <=> 3-(7'-Methylthio)heptylmalic acid (R08645, EC 4.2.1.170). Catalysed by 3-isopropylmalate/(R)-2-methylmalate dehydratase large subunit: dmdA.

The pathway described above: 2-Oxocarboxylic acid metabolism - Helicobacter pullorum
KEGG pathway hpul01210
Class: Pathway map

[Modules complete in this genome]
  Valine/isoleucine biosynthesis, pyruvate => valine / 2-oxobutanoate => isoleucine (M00019)
  Ornithine biosynthesis, glutamate => ornithine (M00028)
  Citrate cycle, first carbon oxidation, oxaloacetate => 2-oxoglutarate (M00010)
  Leucine biosynthesis, 2-oxoisovalerate => 2-oxoisocaproate (M00432)
  Pyruvate oxidation, pyruvate => acetyl-CoA (M00307)
